Metabolic pathways - Gordonia polyisoprenivorans (part 6 of 9)
KEGG pathway gpo01100
Organism: Gordonia polyisoprenivorans (Prokaryotes > Bacteria > Actinomycetota > Gordonia)
Derived from the reference map by orthology, which does not show that the pathway is active here.

Further reactions:
Geranylgeranyl diphosphate <=> Prephytoene diphosphate. 2 Geranylgeranyl diphosphate <=> Diphosphate + Prephytoene diphosphate (R02065, EC 2.5.1.32). Catalysed by 15-cis-phytoene synthase: crtB (GPOL_c48260).
Prephytoene diphosphate <=> 15-cis-Phytoene. Prephytoene diphosphate <=> Diphosphate + 15-cis-Phytoene (R04218, EC 2.5.1.32). Catalysed by 15-cis-phytoene synthase: crtB.
Dolichyl phosphate D-mannose + [Protein]-L-serine <=> (Man)1 (Ser/Thr)1. Dolichyl phosphate D-mannose + [Protein]-L-serine <=> Dolichyl phosphate + G13027 (R07620, EC 2.4.1.109). Catalysed by dolichyl-phosphate-mannose-protein mannosyltransferase: GPOL_c13310.
L-2-Aminoadipate <=> 2-Oxoadipate. L-2-Aminoadipate + 2-Oxoglutarate <=> 2-Oxoadipate + L-Glutamate (R01939, EC 2.6.1.39). Catalysed by 2-aminoadipate transaminase: lysN (GPOL_c32350), GPOL_c44050.
D-Glycerate <=> 2-Phospho-D-glycerate. D-Glycerate + ATP <=> 2-Phospho-D-glycerate + ADP (R08572, EC 2.7.1.165). Catalysed by glycerate 2-kinase: glxK (GPOL_c28250).
2-Phosphoglycolate <=> Glycolate. 2-Phosphoglycolate + H2O <=> Glycolate + Orthophosphate (R01334, EC 3.1.3.18). Catalysed by phosphoglycolate phosphatase: GPOL_c28580.
Glycolate + Oxygen <=> Glyoxylate + Hydrogen peroxide (R00475, EC 1.1.3.15). Catalysed by glycolate dehydrogenase FAD-linked subunit: GPOL_c37840, GPOL_c45490.
Glyoxylate + L-Glutamate <=> 2-Oxoglutarate + Glycine. Glycine + 2-Oxoglutarate <=> Glyoxylate + L-Glutamate (R00372, EC 2.6.1.-). Catalysed by 2-aminoadipate transaminase: lysN, GPOL_c44050.
Glyoxylate <=> Glycine. L-Alanine + Glyoxylate <=> Pyruvate + Glycine (R00369, EC 2.6.1.-). Catalysed by 2-aminoadipate transaminase: lysN, GPOL_c44050.
3-Ketoglutaryl-[acp] methyl ester <=> 3-Hydroxyglutaryl-[acp] methyl ester. 3-Ketoglutaryl-[acp] methyl ester + NADPH + H+ <=> 3-Hydroxyglutaryl-[acp] methyl ester + NADP+ (R10116, EC 1.1.1.100). Catalysed by 3-oxoacyl-[acyl-carrier protein] reductase: GPOL_c02090, GPOL_c02100, GPOL_c05980, GPOL_c13750, GPOL_c21720, fabG2, fabG3, GPOL_c37020, GPOL_c43190, GPOL_c45160.
3-Ketopimeloyl-[acp] methyl ester <=> 3-Hydroxypimeloyl-[acp] methyl ester. 3-Ketopimeloyl-[acp] methyl ester + NADPH + H+ <=> 3-Hydroxypimeloyl-[acp] methyl ester + NADP+ (R10120, EC 1.1.1.100). Catalysed by 3-oxoacyl-[acyl-carrier protein] reductase: GPOL_c02090, GPOL_c02100, GPOL_c05980, GPOL_c13750, GPOL_c21720, fabG2, fabG3, GPOL_c37020, GPOL_c43190, GPOL_c45160.
D-Ribulose 1-phosphate <=> Glycerone phosphate. D-Ribulose 1-phosphate <=> Glycerone phosphate + Glycolaldehyde (R12696, EC 4.1.2.17). Catalysed by L-fuculose-phosphate aldolase: GPOL_c34370, GPOL_c46110.
2-Methoxy-6-all-trans-polyprenyl-1,4-benzoquinol <=> 5-Methoxy-2-methyl-3-(all-trans-polyprenyl)benzene-1,4-diol. S-Adenosyl-L-methionine + 2-Methoxy-6-all-trans-polyprenyl-1,4-benzoquinol <=> S-Adenosyl-L-homocysteine + 5-Methoxy-2-methyl-3-(all-trans-polyprenyl)benzene-1,4-diol (R09737, EC 2.1.1.201). Catalysed by demethylmenaquinone methyltransferase / 2-methoxy-6-polyprenyl-1,4-benzoquinol methylase: ubiE.
UDP-glucose <=> UDP-glucuronate. UDP-glucose + H2O + 2 NAD+ <=> UDP-glucuronate + 2 NADH + 2 H+ (R00286, EC 1.1.1.22). Catalysed by UDPglucose 6-dehydrogenase: ugd1 (GPOL_c11130), ugd2 (GPOL_c46360).
Xylitol <=> D-Xylulose. Xylitol + NAD+ <=> D-Xylulose + NADH + H+ (R01896, EC 1.1.1.14). Catalysed by L-iditol 2-dehydrogenase: GPOL_c45100.
D-Xylulose <=> D-Xylulose 5-phosphate. ATP + D-Xylulose <=> ADP + D-Xylulose 5-phosphate (R01639, EC 2.7.1.17). Catalysed by xylulokinase: GPOL_c10000, xylB (GPOL_c45120).
trans-Cinnamate <=> cis-3-(3-Carboxyethenyl)-3,5-cyclohexadiene-1,2-diol. trans-Cinnamate + Oxygen + NADH + H+ <=> cis-3-(3-Carboxyethenyl)-3,5-cyclohexadiene-1,2-diol + NAD+ (R06783, EC 1.14.12.19). Catalysed by 3-phenylpropionate/trans-cinnamate dioxygenase ferredoxin reductase component: GPOL_c02210, GPOL_c08470, GPOL_c48190.
p-Tolualdehyde <=> Toluate. p-Tolualdehyde + NADP+ + H2O <=> Toluate + NADPH + H+ (R05289, EC 1.2.1.28). Catalysed by benzaldehyde dehydrogenase (NAD): GPOL_c47330.
2-Methylbenzaldehyde <=> o-Toluate. 2-Methylbenzaldehyde + NADP+ + H2O <=> o-Toluate + NADPH + H+ (R05663, EC 1.2.1.28). Catalysed by benzaldehyde dehydrogenase (NAD): GPOL_c47330.
3-Methylbenzaldehyde <=> m-Methylbenzoate. 3-Methylbenzaldehyde + NADP+ + H2O <=> m-Methylbenzoate + NADPH + H+ (R05664, EC 1.2.1.28). Catalysed by benzaldehyde dehydrogenase (NAD): GPOL_c47330.
Pyruvate <=> L-Alanine. L-Alanine + 2-Oxoglutarate <=> Pyruvate + L-Glutamate (R00258, EC 2.6.1.2). Catalysed by alanine-synthesizing transaminase: GPOL_c46280.
5,10-Methylenetetrahydromethanopterin <=> 5-Methyl-5,6,7,8-tetrahydromethanopterin. 5,10-Methylenetetrahydromethanopterin + Reduced coenzyme F420 <=> 5-Methyl-5,6,7,8-tetrahydromethanopterin + Coenzyme F420 (R04464, EC 1.5.98.2). Catalysed by 5,10-methylenetetrahydromethanopterin reductase: GPOL_c36980.
(6Z,9Z,12Z,15Z,18Z,21Z)-Tetracosahexaenoyl-CoA => (2E,6Z,9Z,12Z,15Z,18Z,21Z)-Tetracosaheptaenoyl-CoA. (6Z,9Z,12Z,15Z,18Z,21Z)-Tetracosahexaenoyl-CoA + Oxygen <=> (2E,6Z,9Z,12Z,15Z,18Z,21Z)-Tetracosaheptaenoyl-CoA + Hydrogen peroxide (R07934, EC 1.3.3.6). Catalysed by acyl-CoA oxidase: GPOL_c10560.
(6Z,9Z,12Z,15Z,18Z)-Tetracosapentaenoyl-CoA => (2E,6Z,9Z,12Z,15Z,18Z)-Tetracosahexaenoyl-CoA. (6Z,9Z,12Z,15Z,18Z)-Tetracosapentaenoyl-CoA + Oxygen <=> (2E,6Z,9Z,12Z,15Z,18Z)-Tetracosahexaenoyl-CoA + Hydrogen peroxide (R07950, EC 1.3.3.6). Catalysed by acyl-CoA oxidase: GPOL_c10560.
Anthraniloyl-CoA <=> 2-Methylquinolin-4-ol. Anthraniloyl-CoA + 2 Malonyl-CoA <=> 2-Methylquinolin-4-ol + 3 CO2 + 3 CoA (R12049, EC 2.3.1.-). Catalysed by acyl carrier protein: acpM (GPOL_c28860), GPOL_c37920.
Indoleglycerol phosphate <=> Indole. Indoleglycerol phosphate <=> Indole + D-Glyceraldehyde 3-phosphate (R02340, EC 4.2.1.20). Catalysed by tryptophan synthase alpha chain: trpA; tryptophan synthase beta chain: trpB; tryptophan synthase beta chain: GPOL_c49550.
Acetate <=> Acetyl-CoA. ATP + Acetate + CoA <=> AMP + Diphosphate + Acetyl-CoA (R00235, EC 6.2.1.1). Catalysed by acetyl-CoA synthetase: acsA1 (GPOL_c02530), acsA2 (GPOL_c07410), GPOL_c41810.
5,10-Methylenetetrahydrofolate <=> 5-Methyltetrahydrofolate. 5-Methyltetrahydrofolate + NAD+ <=> 5,10-Methylenetetrahydrofolate + NADH + H+ (R07168, EC 1.5.1.54). Catalysed by methylenetetrahydrofolate reductase (NADH): metF (GPOL_c27900).
2-Oxo-3-hydroxy-4-phosphobutanoate <=> O-Phospho-4-hydroxy-L-threonine. O-Phospho-4-hydroxy-L-threonine + 2-Oxoglutarate <=> 2-Oxo-3-hydroxy-4-phosphobutanoate + L-Glutamate (R05085, EC 2.6.1.52). Catalysed by phosphoserine aminotransferase: serC.
Pyridoxine phosphate <=> Pyridoxal phosphate. Pyridoxine phosphate + Oxygen <=> Hydrogen peroxide + Pyridoxal phosphate (R00278, EC 1.4.3.5). Catalysed by pyridoxamine 5'-phosphate oxidase: pdxH (GPOL_c39330).
L-4-Hydroxyphenylglycine + L-Arginine + L-Serine <=> Nocardicin G. 5 ATP + 3 L-4-Hydroxyphenylglycine + L-Arginine + L-Serine + H2O <=> 5 AMP + 5 Diphosphate + Nocardicin G + L-4-Hydroxyphenylglycyl-L-arginine (R10880). Catalysed by MbtH protein: GPOL_c35750, GPOL_c35890.
Thiamin monophosphate <=> Thiamine. Thiamin monophosphate + H2O <=> Thiamine + Orthophosphate (R02135, EC 3.1.3.100). Catalysed by ribosome biogenesis GTPase / thiamine phosphate phosphatase: GPOL_c34530.
2-trans,6-trans-Farnesal <=> Farnesoic acid. 2-trans,6-trans-Farnesal + NAD+ + H2O <=> Farnesoic acid + NADH + H+ (R08146, EC 1.2.1.3). Catalysed by aldehyde dehydrogenase (NAD+): GPOL_c02580, dhaS1, GPOL_c37100, GPOL_c42530.
L-Threonine <=> 2-Oxobutanoate. L-Threonine <=> 2-Oxobutanoate + Ammonia (R00996, EC 4.3.1.19). Catalysed by threonine dehydratase: ilvA1, GPOL_c16370, ilvA2.
S-Adenosyl-L-homocysteine <=> S-Ribosyl-L-homocysteine. S-Adenosyl-L-homocysteine + H2O <=> S-Ribosyl-L-homocysteine + Adenine (R00194, EC 3.2.2.9). Catalysed by adenosylhomocysteine nucleosidase: GPOL_c32120.
Ammonia <=> L-Glutamine. ATP + L-Glutamate + Ammonia <=> ADP + Orthophosphate + L-Glutamine (R00253, EC 6.3.1.2). Catalysed by glutamine synthetase: GPOL_c00460, glnA1 (GPOL_c28410), glnA2 (GPOL_c28480), glnN (GPOL_c38720).
(2R)-3-Sulfolactate <=> 3-Sulfopyruvate. (2R)-3-Sulfolactate + NAD+ <=> 3-Sulfopyruvate + NADH + H+ (R07136, EC 1.1.1.37). Catalysed by malate dehydrogenase: mdh.
Homogentisate <=> 4-Maleylacetoacetate. Homogentisate + Oxygen <=> 4-Maleylacetoacetate (R02519, EC 1.13.11.5). Catalysed by homogentisate 1,2-dioxygenase: GPOL_c49500.
Propanoyl-CoA <=> Propenoyl-CoA. Propanoyl-CoA + Oxygen <=> Propenoyl-CoA + Hydrogen peroxide (R12356, EC 1.3.3.6). Catalysed by acyl-CoA oxidase: GPOL_c10560.
3-Oxopropanoate <=> Acetyl-CoA. 3-Oxopropanoate + CoA + NAD+ <=> Acetyl-CoA + CO2 + NADH + H+ (R00705, EC 1.2.1.18, 1.2.1.27). Catalysed by malonate-semialdehyde dehydrogenase (acetylating) / methylmalonate-semialdehyde dehydrogenase: mmsA1 (GPOL_c08850), mmsA2 (GPOL_c34780), mmsA3 (GPOL_c37490).
3-Oxopropanoate <=> Acetyl-CoA. 3-Oxopropanoate + CoA + NADP+ <=> Acetyl-CoA + CO2 + NADPH + H+ (R00706, EC 1.2.1.18). Catalysed by malonate-semialdehyde dehydrogenase (acetylating) / methylmalonate-semialdehyde dehydrogenase: mmsA1, mmsA2, mmsA3.
O-Phospho-L-homoserine <=> L-Threonine. O-Phospho-L-homoserine + H2O <=> L-Threonine + Orthophosphate (R01466, EC 4.2.3.1). Catalysed by threonine synthase: thrC (GPOL_c17910).
N-Acylsphingosine <=> Sphingosine. N-Acylsphingosine + H2O <=> Fatty acid + Sphingosine (R01494, EC 3.5.1.23). Catalysed by neutral ceramidase: GPOL_c46750.
2-Hydroxy-5-carboxymethylmuconate semialdehyde <=> 5-Carboxymethyl-2-hydroxymuconate. 2-Hydroxy-5-carboxymethylmuconate semialdehyde + NAD+ + H2O <=> 5-Carboxymethyl-2-hydroxymuconate + NADH + H+ (R04418, EC 1.2.1.60). Catalysed by 5-carboxymethyl-2-hydroxymuconic-semialdehyde dehydrogenase: dhaS2 (GPOL_c33200).
2-Hydroxycyclohexane-1-carbonyl-CoA <=> 2-Oxocyclohexane-1-carbonyl-CoA. 2-Hydroxycyclohexane-1-carbonyl-CoA + NAD+ <=> 2-Oxocyclohexane-1-carbonyl-CoA + NADH + H+ (R05582, EC 1.1.1.-). Catalysed by 2-hydroxycyclohexanecarboxyl-CoA dehydrogenase: GPOL_c39550.
Acetoacetate <=> (R)-3-Hydroxybutanoate. (R)-3-Hydroxybutanoate + NAD+ <=> Acetoacetate + NADH + H+ (R01361, EC 1.1.1.30). Catalysed by 3-hydroxybutyrate dehydrogenase: GPOL_c46540.
3-Aminopropanal <=> beta-Alanine. 3-Aminopropanal + NAD+ + H2O <=> beta-Alanine + NADH + H+ (R00904, EC 1.2.1.3). Catalysed by aldehyde dehydrogenase (NAD+): GPOL_c02580, dhaS1, GPOL_c37100, GPOL_c42530.
8-Amino-7-(carboxyamino)nonanoate <=> Dethiobiotin. 8-Amino-7-(carboxyamino)nonanoate + ATP <=> Dethiobiotin + ADP + Orthophosphate (R12934, EC 6.3.3.3). Catalysed by dethiobiotin synthetase: bioD.
D-Glucose 1-phosphate <=> CDP-glucose. CTP + D-Glucose 1-phosphate <=> Diphosphate + CDP-glucose (R00956, EC 2.7.7.33). Catalysed by glucose-1-phosphate cytidylyltransferase: GPOL_c11450.
L-Glutamate + L-Cysteine <=> gamma-L-Glutamyl-L-cysteine. ATP + L-Glutamate + L-Cysteine <=> ADP + Orthophosphate + gamma-L-Glutamyl-L-cysteine (R00894, EC 6.3.2.2). Catalysed by glutamate---cysteine ligase / carboxylate-amine ligase: GPOL_c08160.
L-Histidine <=> Hercynine. L-Histidine + 3 S-Adenosyl-L-methionine + H+ <=> Hercynine + 3 S-Adenosyl-L-homocysteine (R01169, EC 2.1.1.44). Catalysed by L-histidine Nalpha-methyltransferase: GPOL_c07980.
S-(Hercyn-2-yl)-L-cysteine S-oxide <=> Ergothioneine. S-(Hercyn-2-yl)-L-cysteine S-oxide + Reduced acceptor <=> Ergothioneine + Pyruvate + Ammonia + Acceptor (R11023, EC 4.4.1.36). Catalysed by hercynylcysteine S-oxide lyase: GPOL_c50050.
1D-myo-Inositol 3-phosphate <=> myo-Inositol. 1D-myo-Inositol 3-phosphate + H2O <=> myo-Inositol + Orthophosphate (R01187, EC 3.1.3.25). Catalysed by myo-inositol-1(or 4)-monophosphatase: suhB1 (GPOL_c21430), suhB2 (GPOL_c27120).
sn-Glycerol 3-phosphate <=> 1-Acyl-sn-glycerol 3-phosphate. sn-Glycerol 3-phosphate + Acyl-CoA <=> 1-Acyl-sn-glycerol 3-phosphate + CoA (R00851, EC 2.3.1.15). Catalysed by glycerol-3-phosphate O-acyltransferase: plsB (GPOL_c29110).
1-Acyl-sn-glycerol 3-phosphate <=> Phosphatidate. Phosphatidate + CoA <=> 1-Acyl-sn-glycerol 3-phosphate + Acyl-CoA (R02241, EC 2.3.1.51). Catalysed by 1-acyl-sn-glycerol-3-phosphate acyltransferase: GPOL_c27980, GPOL_c31310.
1,2-Diacyl-sn-glycerol <=> Triacylglycerol. Triacylglycerol + CoA <=> 1,2-Diacyl-sn-glycerol + Acyl-CoA (R02251, EC 2.3.1.20). Catalysed by wax synthase / diacylglycerol O-acyltransferase: wSD1 (GPOL_c29090), GPOL_c34890, wSD2 (GPOL_c40420), GPOL_c41030, wSD3 (GPOL_c46260); diacylglycerol O-acyltransferase / trehalose O-mycolyltransferase / mycolyltransferase Ag85: GPOL_c04120, GPOL_c15260, GPOL_c36690, GPOL_c42400.
(S)-beta-Tyrosyl-[pcp] <=> (S)-3-Chloro-beta-tyrosyl-[pcp]. (S)-beta-Tyrosyl-[pcp] + FADH2 + Cl- + Oxygen + H+ <=> (S)-3-Chloro-beta-tyrosyl-[pcp] + FAD + 2 H2O (R11368, EC 1.14.19.-). Catalysed by FAD-dependent halogenase: GPOL_c23630.
Ectoine <=> N(alpha)-Acetyl-L-2,4-diaminobutyrate. Ectoine + H2O <=> N(alpha)-Acetyl-L-2,4-diaminobutyrate (R09800, EC 3.5.4.44). Catalysed by ectoine hydrolase: GPOL_c44040.
delta-Carotene <=> alpha-Carotene (R06962, EC 5.5.1.19). Catalysed by lycopene beta-cyclase: GPOL_c23090.
1-Acylglycerol <=> Glycerol. 1-Acylglycerol + H2O <=> Glycerol + Fatty acid (R01351, EC 3.1.1.23). Catalysed by acylglycerol lipase: GPOL_c14690.
(R)-2-Aza-beta-tyrosyl-[pcp] <=> (R)-2-Aza-3-chloro-beta-tyrosyl-[pcp]. (R)-2-Aza-beta-tyrosyl-[pcp] + FADH2 + Cl- + Oxygen + H+ <=> (R)-2-Aza-3-chloro-beta-tyrosyl-[pcp] + FAD + 2 H2O (R11393, EC 1.14.19.-). Catalysed by FAD-dependent halogenase: GPOL_c23630.
L-Arogenate <=> L-Phenylalanine. L-Arogenate <=> L-Phenylalanine + H2O + CO2 (R00691, EC 4.2.1.51). Catalysed by prephenate dehydratase: pheA.
L-Glutamate 5-semialdehyde <=> L-Glutamate. L-Glutamate 5-semialdehyde + NADP+ + H2O <=> L-Glutamate + NADPH + H+ (R13148, EC 1.2.1.88). Catalysed by 1-pyrroline-5-carboxylate dehydrogenase: GPOL_c38810.
O-Acetyl-L-serine + Hydrogen sulfide <=> L-Cysteine. O-Acetyl-L-serine + Hydrogen sulfide <=> L-Cysteine + Acetate (R00897, EC 2.5.1.47). Catalysed by cysteine synthase: GPOL_c10800.
UDP-alpha-D-galactose <=> UDP-alpha-D-galactofuranose (R00505, EC 5.4.99.9). Catalysed by UDP-galactopyranose mutase: glf (GPOL_c04070).
Hexadecanoic acid <=> Palmitoyl-CoA. ATP + Hexadecanoic acid + CoA <=> AMP + Palmitoyl-CoA + Diphosphate (R01280, EC 6.2.1.3). Catalysed by long-chain-fatty-acid---CoA ligase: GPOL_c00650, GPOL_c08760, GPOL_c08790, GPOL_c15600, GPOL_c18870, lcfB1 (GPOL_c24340), lcfB2 (GPOL_c28040), GPOL_c38080, GPOL_c40340.
Ubiquinone + NADH + H+ => Ubiquinol + NAD+. Ubiquinone + NADH + H+ + 4 H+ <=> Ubiquinol + NAD+ + 4 H+ (R11945, EC 7.1.1.2). Catalysed by NADH-quinone oxidoreductase subunit A: nuoA (GPOL_c47370); NADH-quinone oxidoreductase subunit B: nuoB (GPOL_c47380); NADH-quinone oxidoreductase subunit C: nuoC (GPOL_c47390); NADH-quinone oxidoreductase subunit D: nuoD (GPOL_c47400); NADH-quinone oxidoreductase subunit F: nuoF (GPOL_c47410); NADH-quinone oxidoreductase subunit G: nuoG (GPOL_c47420); NADH-quinone oxidoreductase subunit H: nuoH (GPOL_c47430); NADH-quinone oxidoreductase subunit I: nuoI (GPOL_c47440); NADH-quinone oxidoreductase subunit J: nuoJ (GPOL_c47450); NADH-quinone oxidoreductase subunit K: nuoK (GPOL_c47460); NADH-quinone oxidoreductase subunit L: nuoL (GPOL_c47470); NADH-quinone oxidoreductase subunit M: nuoM (GPOL_c47480); NADH-quinone oxidoreductase subunit N: nuoN (GPOL_c47490).
D-Ribose 5-phosphate <=> 5-Phospho-alpha-D-ribose 1-diphosphate. ATP + D-Ribose 5-phosphate <=> AMP + 5-Phospho-alpha-D-ribose 1-diphosphate (R01049, EC 2.7.6.1). Catalysed by ribose-phosphate pyrophosphokinase: prs (GPOL_c13730).
D-Ribose 5-phosphate + D-Glyceraldehyde 3-phosphate + L-Glutamine <=> Pyridoxal phosphate. D-Ribose 5-phosphate + D-Glyceraldehyde 3-phosphate + L-Glutamine <=> Pyridoxal phosphate + L-Glutamate + 3 H2O + Orthophosphate (R10089, EC 4.3.3.6). Catalysed by pyridoxal 5'-phosphate synthase pdxS subunit: pdxS (GPOL_c21970); pyridoxal 5'-phosphate synthase pdxT subunit: pdxT (GPOL_c22020).
2-Oxoadipate <=> Glutaryl-CoA. 2-Oxoadipate + CoA + NAD+ <=> Glutaryl-CoA + CO2 + NADH + H+ (R01933, EC 1.2.1.-). Catalysed by dihydrolipoyl dehydrogenase: GPOL_c09230.
3-Dehydroshikimate <=> 3,4-Dihydroxybenzoate. 3-Dehydroshikimate <=> 3,4-Dihydroxybenzoate + H2O (R01627, EC 4.2.1.118). Catalysed by 3-dehydroshikimate dehydratase: GPOL_c35160.
Malonyl-[acyl-carrier protein] + Hexadecanoyl-[acp] <=> 3-Oxostearoyl-[acp]. Hexadecanoyl-[acp] + Malonyl-[acyl-carrier protein] <=> 3-Oxostearoyl-[acp] + Acyl-carrier protein + CO2 (R07762, EC 2.3.1.-). Catalysed by fatty acid synthase, bacteria type: GPOL_c18930.
3-Oxostearoyl-[acp] <=> (3R)-3-Hydroxyoctadecanoyl-[acyl-carrier protein]. 3-Oxostearoyl-[acp] + NADPH + H+ <=> (3R)-3-Hydroxyoctadecanoyl-[acyl-carrier protein] + NADP+ (R07763, EC 1.1.1.100, 2.3.1.-). Catalysed by 3-oxoacyl-[acyl-carrier protein] reductase: GPOL_c02090, GPOL_c02100, GPOL_c05980, GPOL_c13750, GPOL_c21720, fabG2, fabG3, GPOL_c37020, GPOL_c43190, GPOL_c45160; fatty acid synthase, bacteria type: GPOL_c18930.
(3R)-3-Hydroxyoctadecanoyl-[acyl-carrier protein] <=> (2E)-Octadecenoyl-[acp]. (3R)-3-Hydroxyoctadecanoyl-[acyl-carrier protein] <=> (2E)-Octadecenoyl-[acp] + H2O (R07764, EC 2.3.1.-). Catalysed by fatty acid synthase, bacteria type: GPOL_c18930.
(2E)-Octadecenoyl-[acp] <=> Octadecanoyl-[acyl-carrier protein]. (2E)-Octadecenoyl-[acp] + NADH + H+ <=> Octadecanoyl-[acyl-carrier protein] + NAD+ (R07765, EC 2.3.1.-). Catalysed by fatty acid synthase, bacteria type: GPOL_c18930.
Retinol <=> Retinal. Retinol + NAD+ <=> Retinal + NADH + H+ (R02124, EC 1.1.1.1). Catalysed by S-(hydroxymethyl)glutathione dehydrogenase / alcohol dehydrogenase: adhB (GPOL_c28920); alcohol dehydrogenase, propanol-preferring: GPOL_c34050, GPOL_c48860.
CoA <=> Acyl-carrier protein. CoA + Apo-[acyl-carrier protein] <=> Adenosine 3',5'-bisphosphate + Acyl-carrier protein (R01625, EC 2.7.8.7). Catalysed by holo-[acyl-carrier protein] synthase: acpS (GPOL_c18940); enterobactin synthetase component D / holo-[acyl-carrier protein] synthase: GPOL_c20560.
Acyl-carrier protein <=> Pantetheine 4'-phosphate. Acyl-carrier protein + H2O <=> Pantetheine 4'-phosphate + Apo-[acyl-carrier protein] (R01623, EC 3.1.4.14). Catalysed by [acyl-carrier-protein] phosphodiesterase: GPOL_c20550.
Pantetheine 4'-phosphate <=> Dephospho-CoA. Dephospho-CoA + H2O <=> Pantetheine 4'-phosphate + AMP (R03036, EC 3.6.1.9). Catalysed by nucleoside triphosphate diphosphatase: GPOL_c14040.
Hexadecanoyl-[acp] <=> Hexadecenoyl-[acyl-carrier protein]. Hexadecanoyl-[acp] + 2 Reduced ferredoxin + Oxygen + 2 H+ <=> Hexadecenoyl-[acyl-carrier protein] + 2 Oxidized ferredoxin + 2 H2O (R08161, EC 1.14.19.2). Catalysed by acyl-[acyl-carrier protein] desaturase: GPOL_c20390, GPOL_c40440.
Hexadecanoyl-[acp] <=> Palmitoyl-CoA. Hexadecanoyl-[acp] + CoA <=> Palmitoyl-CoA + Acyl-carrier protein (R10700, EC 2.3.1.-). Catalysed by fatty acid synthase, bacteria type: GPOL_c18930.
Acetoacetyl-CoA <=> Acetoacetate. Succinyl-CoA + Acetoacetate <=> Succinate + Acetoacetyl-CoA (R00410, EC 2.8.3.5). Catalysed by 3-oxoacid CoA-transferase subunit A: GPOL_c14090, scoA (GPOL_c38940).
Acetoacetyl-CoA <=> Acetoacetate. ATP + Acetoacetate + CoA <=> AMP + Diphosphate + Acetoacetyl-CoA (R01357, EC 6.2.1.16). Catalysed by acetoacetyl-CoA synthetase: GPOL_c12020.
Acetoacetyl-CoA <=> (S)-3-Hydroxybutanoyl-CoA. (S)-3-Hydroxybutanoyl-CoA + NADP+ <=> Acetoacetyl-CoA + NADPH + H+ (R01976, EC 1.1.1.157). Catalysed by 3-hydroxybutyryl-CoA dehydrogenase: GPOL_c09390, hbd, GPOL_c41710.
(S)-3-Hydroxybutanoyl-CoA <=> (R)-3-Hydroxybutanoyl-CoA (R03276, EC 5.1.2.3). Catalysed by 3-hydroxyacyl-CoA dehydrogenase / enoyl-CoA hydratase / 3-hydroxybutyryl-CoA epimerase: GPOL_c05470.
(R)-3-Hydroxybutanoyl-CoA <=> Poly-beta-hydroxybutyrate. n (R)-3-Hydroxybutanoyl-CoA <=> Poly-beta-hydroxybutyrate + n CoA (R04254, EC 2.3.1.304). Catalysed by poly[(R)-3-hydroxyalkanoate] polymerase subunit PhaC: GPOL_c47890.
3-Oxopropanoate <=> beta-Alanine. beta-Alanine + 2-Oxoglutarate <=> 3-Oxopropanoate + L-Glutamate (R00908, EC 2.6.1.19, 2.6.1.55). Catalysed by 4-aminobutyrate aminotransferase: GPOL_c44010; 4-aminobutyrate aminotransferase / (S)-3-amino-2-methylpropionate transaminase / 5-aminovalerate transaminase: gabT; taurine---2-oxoglutarate transaminase: GPOL_c08840.
Propanoyl-CoA <=> Propanoyl phosphate. Propanoyl-CoA + Orthophosphate <=> Propanoyl phosphate + CoA (R00921, EC 2.3.1.8). Catalysed by phosphate acetyltransferase: pta.
Propanoyl-CoA <=> 2-Methylacetoacetyl-CoA. Propanoyl-CoA + Acetyl-CoA <=> CoA + 2-Methylacetoacetyl-CoA (R00927, EC 2.3.1.16). Catalysed by acetyl-CoA acyltransferase: GPOL_c42830, GPOL_c43180, thlA2, fadA2, fadA3.
Fumarate <=> L-Aspartate. L-Aspartate <=> Fumarate + Ammonia (R00490, EC 4.3.1.1). Catalysed by aspartate ammonia-lyase: aspA (GPOL_c35660).
L-Glutamate <=> L-Glutamine. L-Glutamine + H2O <=> L-Glutamate + Ammonia (R00256, EC 3.5.1.2, 6.3.5.5). Catalysed by glutaminase: glsA (GPOL_c18370); carbamoyl-phosphate synthase large subunit: carB; carbamoyl-phosphate synthase small subunit: carA; phosphoribosylformylglycinamidine synthase subunit PurQ / glutaminase: purQ.
L-Glutamate <=> D-Glutamate (R00260, EC 5.1.1.3). Catalysed by glutamate racemase: murI (GPOL_c18640).
2-Oxoglutarate <=> L-Glutamate. 2 L-Glutamate + NADP+ <=> L-Glutamine + 2-Oxoglutarate + NADPH + H+ (R00114, EC 1.4.1.13). Catalysed by glutamate synthase (NADPH) large chain: gltB1, GPOL_c17960, gltB3; glutamate synthase (NADPH) small chain: gltD, gltB2.
L-Glutamate <=> (S)-1-Pyrroline-5-carboxylate. (S)-1-Pyrroline-5-carboxylate + NAD+ + 2 H2O <=> L-Glutamate + NADH + H+ (R00707, EC 1.2.1.88). Catalysed by 1-pyrroline-5-carboxylate dehydrogenase: GPOL_c38810.
2-Oxoglutarate <=> L-Glutamate. L-Glutamate + NAD+ + H2O <=> 2-Oxoglutarate + Ammonia + NADH + H+ (R00243, EC 1.4.1.2). Catalysed by glutamate dehydrogenase: GPOL_c19220.
L-erythro-4-Hydroxyglutamate <=> L-1-Pyrroline-3-hydroxy-5-carboxylate. L-1-Pyrroline-3-hydroxy-5-carboxylate + NAD+ + 2 H2O <=> L-erythro-4-Hydroxyglutamate + NADH + H+ (R04444, EC 1.2.1.88). Catalysed by 1-pyrroline-5-carboxylate dehydrogenase: GPOL_c38810.
L-erythro-4-Hydroxyglutamate <=> L-1-Pyrroline-3-hydroxy-5-carboxylate. L-1-Pyrroline-3-hydroxy-5-carboxylate + NADP+ + 2 H2O <=> L-erythro-4-Hydroxyglutamate + NADPH + H+ (R04445, EC 1.2.1.88). Catalysed by 1-pyrroline-5-carboxylate dehydrogenase: GPOL_c38810.
L-erythro-4-Hydroxyglutamate <=> L-4-Hydroxyglutamate semialdehyde. L-erythro-4-Hydroxyglutamate + NADH + H+ <=> L-4-Hydroxyglutamate semialdehyde + NAD+ + H2O (R05051, EC 1.2.1.88). Catalysed by 1-pyrroline-5-carboxylate dehydrogenase: GPOL_c38810.
Glyoxylate <=> Glycolate. Glycolate + Acceptor <=> Glyoxylate + Reduced acceptor (R00476, EC 1.1.99.14). Catalysed by glycolate dehydrogenase FAD-linked subunit: GPOL_c37840, GPOL_c45490.
Pyridoxine <=> Pyridoxine phosphate. ATP + Pyridoxine <=> ADP + Pyridoxine phosphate (R01909, EC 2.7.1.35). Catalysed by pyridoxine kinase: pdxK (GPOL_c24720).
Hydroxypyruvate <=> 2-Hydroxy-3-oxopropanoate (R01394, EC 5.3.1.22). Catalysed by hydroxypyruvate isomerase: GPOL_c01140.
Glycine <=> L-Threonine. L-Threonine <=> Glycine + Acetaldehyde (R00751, EC 4.1.2.48). Catalysed by threonine aldolase: GPOL_174p00530.
(S)-Lactate <=> Acetate. (S)-Lactate + Oxygen <=> Acetate + CO2 + H2O (R00319, EC 1.13.12.4). Catalysed by lactate 2-monooxygenase: GPOL_c05270.
Acetate <=> Acetyl adenylate. ATP + Acetate <=> Diphosphate + Acetyl adenylate (R00316, EC 6.2.1.1). Catalysed by acetyl-CoA synthetase: acsA1, acsA2, GPOL_c41810.
Acetyl adenylate <=> Acetyl-CoA. Acetyl adenylate + CoA <=> AMP + Acetyl-CoA (R00236, EC 6.2.1.1). Catalysed by acetyl-CoA synthetase: acsA1, acsA2, GPOL_c41810.
Acetaldehyde <=> Acetate. Acetaldehyde + NAD+ + H2O <=> Acetate + NADH + H+ (R00710, EC 1.2.1.3). Catalysed by aldehyde dehydrogenase (NAD+): GPOL_c02580, dhaS1, GPOL_c37100, GPOL_c42530.
Acetyl phosphate <=> Acetate. Acetyl phosphate + H2O <=> Acetate + Orthophosphate (R00317, EC 3.6.1.7). Catalysed by acylphosphatase: acyP (GPOL_c19790).
Pyruvate <=> Acetyl-CoA. Pyruvate + CoA + NAD+ <=> Acetyl-CoA + CO2 + NADH + H+ (R00209, EC 1.2.1.104). Catalysed by pyruvate dehydrogenase E1 component: GPOL_c03000, aceE (GPOL_c28830); dihydrolipoyl dehydrogenase: GPOL_c09230; pyruvate dehydrogenase E2 component (dihydrolipoyllysine-residue acetyltransferase): dltA (GPOL_c28340).
Pyruvate <=> (S)-Lactate. (S)-Lactate + NAD+ <=> Pyruvate + NADH + H+ (R00703, EC 1.1.1.27). Catalysed by L-lactate dehydrogenase: ldh (GPOL_c38180).
Pyruvate <=> L-Cysteine. L-Cysteine + H2O <=> Hydrogen sulfide + Pyruvate + Ammonia (R00782, EC 4.4.1.13, 4.4.1.28). Catalysed by cysteine-S-conjugate beta-lyase: GPOL_c49650; L-cysteine desulfidase: GPOL_c10800.
L-Cystine <=> Thiocysteine. L-Cystine + H2O <=> Pyruvate + Ammonia + Thiocysteine (R02408, EC 4.4.1.13). Catalysed by cysteine-S-conjugate beta-lyase: GPOL_c49650.
D-Alanine <=> D-Alanyl-D-alanine. ATP + 2 D-Alanine <=> ADP + Orthophosphate + D-Alanyl-D-alanine (R01150, EC 6.3.2.4). Catalysed by D-alanine-D-alanine ligase: ddl (GPOL_c47350).
Pyruvate <=> Mercaptopyruvate. Mercaptopyruvate + Thioredoxin <=> Hydrogen sulfide + Pyruvate + Thioredoxin disulfide (R03105, EC 2.8.1.2). Catalysed by thiosulfate/3-mercaptopyruvate sulfurtransferase: GPOL_c17260, cysA2 (GPOL_c40610), GPOL_c44970.
Pyruvate <=> Acetate. Pyruvate + Ubiquinone + H2O <=> Acetate + Ubiquinol + CO2 (R03145, EC 1.2.5.1). Catalysed by pyruvate dehydrogenase (quinone): GPOL_174p00610.
L-Cysteine + [Enzyme]-cysteine <=> [Enzyme]-S-sulfanylcysteine. [Enzyme]-cysteine + L-Cysteine <=> [Enzyme]-S-sulfanylcysteine + L-Alanine (R07460, EC 2.8.1.7). Catalysed by cysteine desulfurase: iscS (GPOL_c30440).
3-Sulfino-L-alanine <=> Hypotaurine. 3-Sulfino-L-alanine <=> Hypotaurine + CO2 (R02466, EC 4.1.1.15). Catalysed by glutamate decarboxylase: gadB.
Taurine <=> L-Cysteate. L-Cysteate <=> Taurine + CO2 (R01682, EC 4.1.1.15). Catalysed by glutamate decarboxylase: gadB.
Taurine <=> Sulfoacetaldehyde. Taurine + 2-Oxoglutarate <=> Sulfoacetaldehyde + L-Glutamate (R01684, EC 2.6.1.55). Catalysed by taurine---2-oxoglutarate transaminase: GPOL_c08840.
Phosphoenolpyruvate <=> Pyruvate. Nucleoside triphosphate + Pyruvate <=> NDP + Phosphoenolpyruvate (R02320, EC 2.7.1.40). Catalysed by pyruvate kinase: pyk.
Phosphoenolpyruvate <=> Enolpyruvoyl-2-diphospho-5'-guanosine. Phosphoenolpyruvate + GTP <=> Enolpyruvoyl-2-diphospho-5'-guanosine + Diphosphate (R12646, EC 2.7.7.105). Catalysed by 2-phospho-L-lactate/phosphoenolpyruvate guanylyltransferase: cofC.
Enolpyruvoyl-2-diphospho-5'-guanosine <=> Dehydro coenzyme F420-0. Enolpyruvoyl-2-diphospho-5'-guanosine + 7,8-Didemethyl-8-hydroxy-5-deazariboflavin <=> GMP + Dehydro coenzyme F420-0 (R12648, EC 2.7.8.28). Catalysed by LPPG:FO 2-phospho-L-lactate transferase: cofD.
Dehydro coenzyme F420-0 <=> Coenzyme F420-0. Coenzyme F420-0 + FMN <=> Dehydro coenzyme F420-0 + Reduced FMN (R12720, EC 1.3.8.17). Catalysed by dehydro coenzyme F420 reductase / coenzyme F420-0:L-glutamate ligase / coenzyme F420-1:gamma-L-glutamate ligase: cofE.
Oxaloacetate <=> Pyruvate. Oxaloacetate + 2 Sodium cation <=> Pyruvate + CO2 + 2 Sodium cation (R12212, EC 7.2.4.2). Catalysed by oxaloacetate decarboxylase (Na+ extruding) subunit alpha: GPOL_c00860.
2-Oxoglutarate <=> Succinyl-CoA. 2-Oxoglutarate + CoA + NAD+ <=> Succinyl-CoA + CO2 + NADH + H+ (R08549, EC 1.2.1.105). Catalysed by dihydrolipoyl dehydrogenase: GPOL_c09230; multifunctional 2-oxoglutarate metabolism enzyme: sucA.
D-Glutamate <=> D-Glutamine. D-Glutamine + H2O <=> D-Glutamate + Ammonia (R01579, EC 3.5.1.2). Catalysed by glutaminase: glsA; phosphoribosylformylglycinamidine synthase subunit PurQ / glutaminase: purQ.
(3S)-Citramalyl-CoA <=> (S)-2-Methylmalate. Succinyl-CoA + (S)-2-Methylmalate <=> Succinate + (3S)-Citramalyl-CoA (R03154, EC 2.8.3.22). Catalysed by itaconate CoA-transferase: GPOL_c40250.
Lanosterol <=> 4,4-Dimethyl-5alpha-cholesta-8,14,24-trien-3beta-ol. Lanosterol + 6 Reduced ferredoxin + 6 H+ + 3 Oxygen <=> 4,4-Dimethyl-5alpha-cholesta-8,14,24-trien-3beta-ol + Formate + 6 Oxidized ferredoxin + 4 H2O (R12323, EC 1.14.15.36). Catalysed by sterol 14alpha-demethylase: cyp.
Succinate semialdehyde <=> 2,4-Dihydroxyhept-2-enedioate. Succinate semialdehyde + Pyruvate <=> 2,4-Dihydroxyhept-2-enedioate (R01647, EC 4.1.2.52). Catalysed by 4-hydroxy-2-oxoheptanedioate aldolase: hpcH (GPOL_c33170).
2-Methylpropanoyl-CoA <=> 2-Methylprop-2-enoyl-CoA. 2-Methylpropanoyl-CoA + Acceptor <=> 2-Methylprop-2-enoyl-CoA + Reduced acceptor (R02661, EC 1.3.8.5, 1.3.8.7). Catalysed by acyl-CoA dehydrogenase: GPOL_c05310, GPOL_c15560, GPOL_c21680, GPOL_c25340, GPOL_c33140, GPOL_c36920, GPOL_c41360, GPOL_c49930; short-chain 2-methylacyl-CoA dehydrogenase: GPOL_c11980.
2-Methylprop-2-enoyl-CoA <=> (S)-3-Hydroxyisobutyryl-CoA. 2-Methylprop-2-enoyl-CoA + H2O <=> (S)-3-Hydroxyisobutyryl-CoA (R04224, EC 4.2.1.17). Catalysed by enoyl-CoA hydratase: GPOL_c30630, GPOL_c46770; 3-hydroxyacyl-CoA dehydrogenase / enoyl-CoA hydratase / 3-hydroxybutyryl-CoA epimerase: GPOL_c05470.
(S)-3-Hydroxyisobutyrate <=> (S)-Methylmalonate semialdehyde. (S)-3-Hydroxyisobutyrate + NAD+ <=> (S)-Methylmalonate semialdehyde + NADH + H+ (R05066, EC 1.1.1.31). Catalysed by 3-hydroxyisobutyrate dehydrogenase: GPOL_c37470.
